Folate Metabolism in Actinomyces odontolyticus ATCC 17982
Subsystem of EMBL GEMs Actinomyces odontolyticus ATCC 17982, a genome-scale metabolic model of Actinomyces odontolyticus ATCC 17982. It holds 11 reactions and 6 genes.
The model file names no subsystems; reactions are grouped by the subsystem or pathway that their identifiers have in BiGG, VMH, KEGG or MetaCyc, so a group may be only a fragment of its pathway.

- Nicotinamide adenine dinucleotide phosphate - reduced + Folate → 7,8-Dihydrofolate + Nicotinamide adenine dinucleotide phosphate in the cytosol. Folate reductase (EC 1.5.1.3), encoded by WP_003789921.1.
- Glycolaldehyde + H2O + Nicotinamide adenine dinucleotide → Glycolate + 2 H+ + Nicotinamide adenine dinucleotide - reduced in the cytosol. Glycolaldehyde dehydrogenase (EC 1.2.1.21), no gene assigned.
- ATP + 2 Amino 4 hydroxy 6 hydroxymethyl 7 8 dihydropteridine → AMP + H+ + 2 Amino 4 hydroxy 6 hydroxymethyl 7 8 dihydropteridine diphosphate in the cytosol. 2-amino-4-hydroxy-6-hydroxymethyldihydropteridine diphosphokinase, encoded by WP_003792027.1.
- 4-Aminobenzoate + 2 Amino 4 hydroxy 6 hydroxymethyl 7 8 dihydropteridine diphosphate → Dihydropteroate + Diphosphate in the cytosol. Dihydropteroate synthase (EC 2.5.1.15), encoded by WP_003792027.1 or WP_034512097.1.
- 5,10-Methylenetetrahydrofolate + Nicotinamide adenine dinucleotide phosphate ⇌ 5,10-Methenyltetrahydrofolate + Nicotinamide adenine dinucleotide phosphate - reduced in the cytosol. Methylenetetrahydrofolate dehydrogenase (NADP) (EC 1.5.1.5), encoded by WP_003790333.1.
- H2O + 5,10-Methenyltetrahydrofolate ⇌ 10-Formyltetrahydrofolate + H+ in the cytosol. Methenyltetrahydrofolate cyclohydrolase (EC 3.5.4.9), encoded by WP_003790333.1.
- 10-Formyltetrahydrofolate + H2O → Formate + H+ + 5,6,7,8-Tetrahydrofolate in the cytosol. Formyltetrahydrofolate deformylase (EC 3.5.1.10), encoded by WP_034511763.1.
- 5,10-Methylenetetrahydrofolate + Nicotinamide adenine dinucleotide → 5,10-Methenyltetrahydrofolate + Nicotinamide adenine dinucleotide - reduced in the cytosol. Methylenetetrahydrofolate dehydrogenase  NAD (EC 1.5.1.15), encoded by WP_003790333.1.
- 2 H+ + 5,10-Methylenetetrahydrofolate + Nicotinamide adenine dinucleotide - reduced → 5-Methyltetrahydrofolate + Nicotinamide adenine dinucleotide in the cytosol. 5,10-methylenetetrahydrofolate reductase (NADH) (EC 1.5.1.20), encoded by WP_003792885.1.
- H+ + 5,10-Methylenetetrahydrofolate + Nicotinamide adenine dinucleotide - reduced → 5-Methyltetrahydrofolate + Nicotinamide adenine dinucleotide in the cytosol. 5,10-methylenetetrahydrofolate reductase (NADH) (EC 1.5.1.20), encoded by WP_003792885.1.
- 2 H+ + 5,10-Methylenetetrahydrofolate + Nicotinamide adenine dinucleotide phosphate - reduced → 5-Methyltetrahydrofolate + Nicotinamide adenine dinucleotide phosphate in the cytosol. 5 10 methylenetetrahydrofolatereductase  NADPH (EC 1.5.1.20), encoded by WP_003792885.1.

Genes: WP_003792027.1, WP_034512097.1, WP_003789921.1, WP_034511763.1, WP_003790333.1, WP_003792885.1